Fatty acid biosynthesis in Merdimonas faecis (metagenomic species pangenome msp_0379)
Subsystem of Gut microbiome atlas model msp_0379, a genome-scale metabolic model of Merdimonas faecis (metagenomic species pangenome msp_0379). It holds 37 reactions.
The model file names no subsystems; reactions are grouped by the subsystem or pathway that their identifiers have in BiGG, VMH, KEGG or MetaCyc, so a group may be only a fragment of its pathway.

1. Acetyl-CoA:carbon-dioxide ligase (ADP-forming), EC 6.4.1.2
   ATP + Acetyl-CoA + H2CO3 <-> ADP + Phosphate + H+ + Malonyl-CoA  (cytosol)

2. malonyl-ACP:[acyl-carrier-protein] transferase, EC 2.3.1.0, 2.3.1.39, 2.3.1.85, 2.3.1.86
   Malonyl-CoA + ACP <-> CoA + Malonyl-acyl-carrierprotein-  (cytosol)

3. Octanoyl-[acyl-carrier protein]:malonyl-[acyl-carrier-protein], EC 2.3.1.41, 2.3.1.85, 2.3.1.86, 2.3.1.179, 2.3.1.180
   H+ + Octanoyl-ACP + Malonyl-acyl-carrierprotein- -> CO2 + 3-oxodecanoyl-acp + ACP  (cytosol)

4. (3R)-3-Hydroxydecanoyl-[acyl-carrier-protein]:NADP+ oxidoreductase, EC 1.1.1.100, 2.3.1.85, 2.3.1.86
   NADPH + H+ + 3-oxodecanoyl-acp -> NADP + (R)-3-Hydroxydecanoyl-[acyl-carrier protein]  (cytosol)

5. (3R)-3-Hydroxybutanoyl-[acyl-carrier-protein] hydro-lyase, EC 2.3.1.85, 2.3.1.86, 4.2.1.58, 4.2.1.60, 4.2.1.61
   (R)-3-Hydroxydecanoyl-[acyl-carrier protein] <-> H2O + (2E)-Decenoyl-[acp]  (cytosol)

6. Decanoyl-[acyl-carrier protein]:malonyl-CoA, EC 1.3.1.9, 2.3.1.86
   NADH + H+ + (2E)-Decenoyl-[acp] -> NAD + Decanoyl-ACP  (cytosol)

7. Decanoyl-[acyl-carrier protein]:malonyl-[acyl-carrier-protein], EC 2.3.1.41, 2.3.1.85, 2.3.1.86, 2.3.1.179, 2.3.1.180
   H+ + Decanoyl-ACP + Malonyl-acyl-carrierprotein- -> CO2 + 3-oxododecanoyl-acp + ACP  (cytosol)

8. (3R)-3-Hydroxydodecanoyl-[acyl-carrier-protein]:NADP+ oxidoreductase, EC 1.1.1.100, 2.3.1.85, 2.3.1.86
   NADPH + H+ + 3-oxododecanoyl-acp -> NADP + D-3-Hydroxydodecanoyl-[acp]  (cytosol)

9. (3R)-3-Hydroxybutanoyl-[acyl-carrier-protein] hydro-lyase, EC 2.3.1.85, 2.3.1.86, 4.2.1.58, 4.2.1.60, 4.2.1.61
   D-3-Hydroxydodecanoyl-[acp] <-> H2O + (2E)-Dodecenoyl-[acp]  (cytosol)

10. Dodecanoyl-[acyl-carrier protein]:malonyl-CoA, EC 1.3.1.9, 2.3.1.86
   NADH + H+ + (2E)-Dodecenoyl-[acp] -> NAD + Dodecanoyl-ACP  (cytosol)

11. dodecanoyl-[acyl-carrier-protein]:malonyl-[acyl-carrier-protein], EC 2.3.1.41, 2.3.1.85, 2.3.1.86, 2.3.1.179, 2.3.1.180
   H+ + Dodecanoyl-ACP + Malonyl-acyl-carrierprotein- -> CO2 + 3-oxotetradecanoyl-acp + ACP  (cytosol)

12. (3R)-3-Hydroxytetradecanoyl-[acyl-carrier-protein]:NADP+, EC 1.1.1.100, 2.3.1.85, 2.3.1.86
   NADPH + H+ + 3-oxotetradecanoyl-acp -> NADP + HMA  (cytosol)

13. (3R)-3-Hydroxypalmitoyl-[acyl-carrier-protein] hydro-lyase, EC 2.3.1.85, 2.3.1.86, 4.2.1.61
   HMA <-> H2O + (2E)-Tetradecenoyl-[acp]  (cytosol)

14. Tetradecanoyl-[acyl-carrier protein]:malonyl-CoA, EC 1.3.1.9, 2.3.1.86
   NADH + H+ + (2E)-Tetradecenoyl-[acp] -> NAD + Myristoyl-ACP  (cytosol)

15. Tetradecanoyl-[acyl-carrier protein]:malonyl-[acyl-carrier-protein], EC 2.3.1.41, 2.3.1.85, 2.3.1.86, 2.3.1.179, 2.3.1.180
   H+ + Myristoyl-ACP + Malonyl-acyl-carrierprotein- -> CO2 + 3-oxohexadecanoyl-acp + ACP  (cytosol)

16. (3R)-3-Hydroxypalmitoyl-[acyl-carrier-protein]:NADP+ oxidoreductase, EC 1.1.1.100, 2.3.1.85, 2.3.1.86
   NADPH + H+ + 3-oxohexadecanoyl-acp -> NADP + R-3-hydroxypalmitoyl-acyl-carrierprotein-  (cytosol)

17. (3R)-3-Hydroxypalmitoyl-[acyl-carrier-protein] hydro-lyase, EC 2.3.1.85, 2.3.1.86, 4.2.1.61
   R-3-hydroxypalmitoyl-acyl-carrierprotein- <-> H2O + (2E)-Hexadecenoyl-[acp]  (cytosol)

18. Hexadecanoyl-[acyl-carrier protein]:malonyl-CoA, EC 1.3.1.9, 2.3.1.86
   NADH + H+ + (2E)-Hexadecenoyl-[acp] -> NAD + hexadecanoyl-acp  (cytosol)

19. Dodecanoyl-[acyl-carrier-protein] hydrolase, EC 3.1.2.21, 3.1.2.14
   H2O + Dodecanoyl-ACP -> H+ + ddca + ACP  (cytosol)

20. fatty-acyl-ACP hydrolase, EC 3.1.2.14, 3.1.2.-
   H2O + Decanoyl-ACP -> H+ + Decanoate + ACP  (cytosol)

21. butyryl-[acyl-carrier protein]:malonyl-[acyl-carrier-protein], EC 2.3.1.41, 2.3.1.85, 2.3.1.86, 2.3.1.179, 2.3.1.180
   H+ + Butyryl-ACP + Malonyl-acyl-carrierprotein- -> CO2 + 3-Oxohexanoyl-[acp] + ACP  (cytosol)

22. (3R)-3-Hydroxyhexanoyl-[acyl-carrier-protein]:NADP+ oxidoreductase, EC 1.1.1.100, 2.3.1.85, 2.3.1.86
   NADPH + H+ + 3-Oxohexanoyl-[acp] -> NADP + D-3-Hydroxyhexanoyl-[acp]  (cytosol)

23. (3R)-3-Hydroxybutanoyl-[acyl-carrier-protein] hydro-lyase, EC 2.3.1.85, 2.3.1.86, 4.2.1.58
   D-3-Hydroxyhexanoyl-[acp] <-> H2O + (2E)-Hexenoyl-[acp]  (cytosol)

24. Hexanoyl-[acyl-carrier protein]:malonyl-CoA, EC 1.3.1.9, 2.3.1.86
   NADH + H+ + (2E)-Hexenoyl-[acp] -> NAD + Hexanoyl-ACP  (cytosol)

25. hexanoyl-[acyl-carrier protein]:malonyl-[acyl-carrier-protein], EC 2.3.1.41, 2.3.1.85, 2.3.1.86, 2.3.1.179, 2.3.1.180
   H+ + Hexanoyl-ACP + Malonyl-acyl-carrierprotein- -> CO2 + 3-oxooctanoyl-acp + ACP  (cytosol)

26. (3R)-3-Hydroxyoctanoyl-[acyl-carrier-protein]:NADP+ oxidoreductase, EC 1.1.1.100, 2.3.1.85, 2.3.1.86
   NADPH + H+ + 3-oxooctanoyl-acp -> NADP + (R)-3-Hydroxyoctanoyl-[acyl-carrier protein]  (cytosol)

27. (3R)-3-Hydroxybutanoyl-[acyl-carrier-protein] hydro-lyase, EC 2.3.1.85, 2.3.1.86, 4.2.1.58, 4.2.1.59, 4.2.1.61
   (R)-3-Hydroxyoctanoyl-[acyl-carrier protein] <-> H2O + (2E)-Octenoyl-[acp]  (cytosol)

28. Octanoyl-[acyl-carrier protein]:malonyl-CoA, EC 1.3.1.9, 2.3.1.86
   NADH + H+ + (2E)-Octenoyl-[acp] -> NAD + Octanoyl-ACP  (cytosol)

29. fatty-acyl-ACP hydrolase, EC 3.1.2.14, 3.1.2.-
   H2O + Octanoyl-ACP -> H+ + octanoate + ACP  (cytosol)

30. Acyl-[acyl-carrier-protein]:malonyl-[acyl-carrier-protein], EC 2.3.1.41, 2.3.1.85, 2.3.1.86, 2.3.1.179, 2.3.1.180
   H+ + Malonyl-acyl-carrierprotein- + Acetyl-ACP -> CO2 + Acetoacetyl-ACP + ACP  (cytosol)

31. (3R)-3-Hydroxybutanoyl-[acyl-carrier protein]:NADP+ oxidoreductase, EC 1.1.1.100, 2.3.1.85, 2.3.1.86
   NADP + (R)-3-Hydroxybutanoyl-[acyl-carrier protein] <-> NADPH + H+ + Acetoacetyl-ACP  (cytosol)

32. Palmitate:CoA ligase (AMP-forming), EC 6.2.1.3
   ATP + CoA + H+ + Palmitate -> PPi + AMP + Palmitoyl-CoA  (cytosol)

33. (3R)-3-Hydroxybutanoyl-[acyl-carrier-protein] hydro-lyase, EC 4.2.1.58
   (R)-3-Hydroxybutanoyl-[acyl-carrier protein] <-> H2O + But-2-enoyl-[acyl-carrier protein]  (cytosol)

34. Butyryl-[acyl-carrier protein]:malonyl-CoA, EC 1.3.1.9, 2.3.1.86
   NADH + H+ + But-2-enoyl-[acyl-carrier protein] -> NAD + Butyryl-ACP  (cytosol)

35. 3oxoacyl-acp reductase (c18:0), EC 1.1.1.100
   NADPH + H+ + 3-Oxostearoyl-[acp] -> NADP + 3-Hydroxystearoyl-[acp]  (cytosol)

36. 3hydroxyacyl-acp dehydratase (c18:0), EC 4.2.1.-
   H2O + (2E)-Octadecenoyl-[acp] -> 3-Hydroxystearoyl-[acp]  (cytosol)

37. rxn07579, EC 1.3.1.-
   NADH + H+ + (2E)-Octadecenoyl-[acp] -> NAD + Stearoyl-[acyl-carrier protein]  (cytosol)